Fatty Acid Metabolism in an organism or community that the file does not name
Subsystem of HeriocheirGB1 (maureencarey/paradigm), a genome-scale metabolic model of an organism or community that the file does not name. It holds 5 reactions and 1 gene.
The model file names no subsystems; reactions are grouped by the subsystem or pathway that their identifiers have in BiGG, VMH, KEGG or MetaCyc, so a group may be only a fragment of its pathway.

- ATP + Coniferonic acid (18:4(5Z,9Z,12Z,15Z)) + CoA → AMP + Coniferonyl-coa + H+ + Diphosphate in the cytoplasm. Coniferonic acid:CoA ligase (AMP-forming), encoded by HERIO_1505-t39_1-p1.
- ATP + CoA + Pinolenic acid (18:3(5Z,9Z,12Z)) → AMP + Pinolenyl-coa + Diphosphate in the cytoplasm. Pinolenic acid:CoA ligase (AMP-forming), encoded by HERIO_1505-t39_1-p1.
- ATP + CoA + Tetradecenoate (n-C14:1) → AMP + Diphosphate + Tetradecenoyl-CoA (n-C14:1CoA) in the cytoplasm. Fatty acid  CoA ligase  tetradecenoate (EC 6.2.1.3), no gene assigned.
- ATP + CoA + Dodecanoate (n-C12:0) → AMP + Dodecanoyl-CoA (n-C12:0CoA) + Diphosphate in the cytoplasm. Long-Chain-Fatty-Acid Coenzyme A Ligase, no gene assigned.
- 3-Oxodecanoyl-CoA + CoA → Acetyl-CoA + Octanoyl-CoA (n-C8:0CoA) in the cytoplasm. Acetyl CoA C acetyltransferase  octanoyl CoA   peroxisomal (EC 2.3.1.9, 2.3.1.16), no gene assigned.